Clostridium sporogenes ATCC 15579 (maitevs/proyecto_redes): Oxidative Phosphorylation
Organism: Clostridium sporogenes ATCC 15579
7 reactions and 5 genes.
The model file names no subsystems; reactions are grouped by the subsystem or pathway that their identifiers have in BiGG, VMH, KEGG or MetaCyc, so a group may be only a fragment of its pathway.

1. D-lactate dehydrogenase
   D-lactate + Ubiquinone-8 => Pyruvate + Ubiquinol-8  (cytosol)
   Genes: 6666666.58973.peg.295 or 6666666.58973.peg.296

2. Succinate dehyrdogenase
   FADH2 + Ubiquinone-8 <=> FAD + Ubiquinol-8 + H+  (cytosol)

3. L-Lactate dehydrogenase (ubiquinone), EC 1.1.2.3
   L-lactate + Ubiquinone-8 => Pyruvate + Ubiquinol-8  (cytosol)
   Genes: 6666666.58973.peg.3352

4. L-Lactate dehydrogenase (menaquinone), EC 1.1.2.3
   L-lactate + Menaquinone 8 => Menaquinol 8 + Pyruvate  (cytosol)
   Genes: 6666666.58973.peg.3352

5. Nitrite Reductase (NADH), EC 1.7.1.15, 1.7.1.4
   5 H+ + 3 NADH + Nitrite => 2 H2O + 3 NAD+ + Ammonium  (cytosol)
   Genes: 6666666.58973.peg.3556 or 6666666.58973.peg.3555

6. Succinate dehydrogenase (irreversible)
   Ubiquinone-8 + Succinate => Fumarate + Ubiquinol-8  (cytosol)

7. Fumarate reductase
   Fumarate + Ubiquinol-8 => Ubiquinone-8 + Succinate  (cytosol)